Pathway: 2-Oxocarboxylic acid metabolism - Exiguobacterium sibiricum
KEGG pathway esi01210
Organism: Exiguobacterium sibiricum (Prokaryotes > Bacteria > Bacilli > Exiguobacterium)
The steps and any description are KEGG's general ones. This genome's genes are matched to them by orthology.
Class: Pathway map

Citrate cycle, first carbon oxidation, oxaloacetate => 2-oxoglutarate (module M00010, complete in this genome):
(1) Oxaloacetate + Acetyl-CoA => Citrate. Citrate + CoA <=> Acetyl-CoA + H2O + Oxaloacetate (R00351, EC 2.3.3.5). Catalysed by 2-methylcitrate synthase: Exig_2209.
(2) Citrate => Isocitrate. Citrate <=> cis-Aconitate + H2O (R01325, EC 4.2.1.3). Catalysed by aconitate hydratase A / 2-methylisocitrate dehydratase: Exig_1143. Then: Isocitrate <=> cis-Aconitate + H2O (R01900, EC 4.2.1.3). Catalysed by aconitate hydratase A / 2-methylisocitrate dehydratase: Exig_1143. Alternatively: Citrate <=> Isocitrate (R01324, EC 4.2.1.3). Catalysed by aconitate hydratase A / 2-methylisocitrate dehydratase: Exig_1143.
(3) Isocitrate => 2-Oxoglutarate. Isocitrate + NADP+ <=> Oxalosuccinate + NADPH + H+ (R01899, EC 1.1.1.42). Catalysed by isocitrate dehydrogenase: Exig_2208. Then: Oxalosuccinate <=> 2-Oxoglutarate + CO2 (R00268, EC 1.1.1.42). Catalysed by isocitrate dehydrogenase: Exig_2208. Alternatively: Isocitrate + NADP+ <=> 2-Oxoglutarate + CO2 + NADPH + H+ (R00267, EC 1.1.1.42). Catalysed by isocitrate dehydrogenase: Exig_2208.

Ornithine biosynthesis, glutamate => ornithine (module M00028, complete in this genome):
(1) L-Glutamate => N-Acetyl-L-glutamate. Acetyl-CoA + L-Glutamate <=> CoA + N-Acetyl-L-glutamate (R00259, EC 2.3.1.1). Catalysed by glutamate N-acetyltransferase / amino-acid N-acetyltransferase: Exig_0569.
(2) N-Acetyl-L-glutamate => N-Acetyl-L-glutamate 5-phosphate. ATP + N-Acetyl-L-glutamate <=> ADP + N-Acetyl-L-glutamate 5-phosphate (R02649, EC 2.7.2.8). Catalysed by acetylglutamate kinase: Exig_0570.
(3) N-Acetyl-L-glutamate 5-phosphate => N-Acetyl-L-glutamate 5-semialdehyde. N-Acetyl-L-glutamate 5-semialdehyde + Orthophosphate + NADP+ <=> N-Acetyl-L-glutamate 5-phosphate + NADPH + H+ (R03443, EC 1.2.1.38). Catalysed by N-acetyl-gamma-glutamyl-phosphate reductase: Exig_0568.
(4) N-Acetyl-L-glutamate 5-semialdehyde => N-Acetylornithine. N-Acetylornithine + 2-Oxoglutarate <=> N-Acetyl-L-glutamate 5-semialdehyde + L-Glutamate (R02283, EC 2.6.1.11). Catalysed by acetylornithine/N-succinyldiaminopimelate aminotransferase: Exig_0571.
(5) N-Acetylornithine => L-Ornithine. N-Acetylornithine + L-Glutamate <=> L-Ornithine + N-Acetyl-L-glutamate (R02282, EC 2.3.1.35). Catalysed by glutamate N-acetyltransferase / amino-acid N-acetyltransferase: Exig_0569.

Further reactions:
- Pyruvate => (S)-2-Acetolactate. (S)-2-Acetolactate + CO2 <=> 2 Pyruvate (R00226, EC 2.2.1.6). Catalysed by acetolactate synthase I/II/III large subunit: Exig_0262, Exig_2261.
- 3-Methyl-2-oxobutanoic acid <=> L-Valine. L-Valine + 2-Oxoglutarate <=> 3-Methyl-2-oxobutanoic acid + L-Glutamate (R01214, EC 2.6.1.42). Catalysed by branched-chain amino acid aminotransferase: Exig_0490.
- 2-Oxobutanoate => (S)-2-Aceto-2-hydroxybutanoate. Pyruvate + 2-Oxobutanoate <=> (S)-2-Aceto-2-hydroxybutanoate + CO2 (R08648, EC 2.2.1.6). Catalysed by acetolactate synthase I/II/III large subunit: Exig_0262, Exig_2261.
- (S)-3-Methyl-2-oxopentanoic acid <=> L-Isoleucine. L-Isoleucine + 2-Oxoglutarate <=> (S)-3-Methyl-2-oxopentanoic acid + L-Glutamate (R02199, EC 2.6.1.42). Catalysed by branched-chain amino acid aminotransferase: Exig_0490.
- L-Aspartate => 4-Phospho-L-aspartate. ATP + L-Aspartate <=> ADP + 4-Phospho-L-aspartate (R00480, EC 2.7.2.4). Catalysed by aspartate kinase: Exig_0485.
- 4-Phospho-L-aspartate => L-Aspartate 4-semialdehyde. L-Aspartate 4-semialdehyde + Orthophosphate + NADP+ <=> 4-Phospho-L-aspartate + NADPH + H+ (R02291, EC 1.2.1.11). Catalysed by aspartate-semialdehyde dehydrogenase: Exig_0486.
- Links 2-Oxoglutarate + L-Phenylalanine and L-Glutamate + Phenylpyruvate. L-Phenylalanine + 2-Oxoglutarate <=> Phenylpyruvate + L-Glutamate (R00694, EC 2.6.1.1). Catalysed by aspartate aminotransferase: Exig_1774.
- Links 2-Oxoglutarate + L-Tyrosine and L-Glutamate + 3-(4-Hydroxyphenyl)pyruvate. L-Tyrosine + 2-Oxoglutarate <=> 3-(4-Hydroxyphenyl)pyruvate + L-Glutamate (R00734, EC 2.6.1.1). Catalysed by aspartate aminotransferase: Exig_1774.
- 2-Oxoglutarate => Succinyl-CoA. 2 Reduced ferredoxin + Succinyl-CoA + CO2 + 2 H+ <=> 2 Oxidized ferredoxin + 2-Oxoglutarate + CoA (R01197, EC 1.2.7.11, 1.2.7.3). Catalysed by 2-oxoglutarate/2-oxoacid ferredoxin oxidoreductase subunit alpha: Exig_1030; 2-oxoglutarate/2-oxoacid ferredoxin oxidoreductase subunit beta: Exig_1031.
- 2-Oxoglutarate => Succinyl-CoA. 2-Oxoglutarate + CoA + NAD+ <=> Succinyl-CoA + CO2 + NADH + H+ (R08549, EC 1.2.1.105). Catalysed by 2-oxoglutarate dehydrogenase E1 component: Exig_1706; dihydrolipoyl dehydrogenase: Exig_0382, Exig_0918, Exig_2008; 2-oxoglutarate dehydrogenase E2 component (dihydrolipoamide succinyltransferase): Exig_1705.
- 2-Oxoadipate => Glutaryl-CoA. 2-Oxoadipate + CoA + NAD+ <=> Glutaryl-CoA + CO2 + NADH + H+ (R01933, EC 1.2.1.-). Catalysed by dihydrolipoyl dehydrogenase: Exig_0382, Exig_0918, Exig_2008; 2-oxoglutarate dehydrogenase E2 component (dihydrolipoamide succinyltransferase): Exig_1705.
- Pyruvate => Acetyl-CoA. Pyruvate + CoA + NAD+ <=> Acetyl-CoA + CO2 + NADH + H+ (R00209, EC 1.2.1.104). Catalysed by pyruvate dehydrogenase E1 component subunit alpha: Exig_2011; pyruvate dehydrogenase E1 component subunit beta: Exig_2010; dihydrolipoyl dehydrogenase: Exig_0382, Exig_0918, Exig_2008; pyruvate dehydrogenase E2 component (dihydrolipoyllysine-residue acetyltransferase): Exig_2009.
- Pyruvate => Acetyl-CoA. 2 Reduced ferredoxin + Acetyl-CoA + CO2 + 2 H+ <=> 2 Oxidized ferredoxin + Pyruvate + CoA (R01196, EC 1.2.7.11). Catalysed by 2-oxoglutarate/2-oxoacid ferredoxin oxidoreductase subunit alpha: Exig_1030; 2-oxoglutarate/2-oxoacid ferredoxin oxidoreductase subunit beta: Exig_1031.
- (S)-2-Acetolactate => (R)-Acetoin. (S)-2-Acetolactate <=> (R)-Acetoin + CO2 (R02948, EC 4.1.1.5). Catalysed by acetolactate decarboxylase: Exig_2262.
- 3-Methyl-2-oxobutanoic acid => 2-Methylpropanoyl-CoA. 3-Methyl-2-oxobutanoic acid + CoA + NAD+ <=> 2-Methylpropanoyl-CoA + CO2 + NADH + H+ (R01210, EC 1.2.1.25). Catalysed by 2-oxoisovalerate dehydrogenase E1 component subunit alpha: Exig_0385, Exig_0919; 2-oxoisovalerate dehydrogenase E1 component subunit beta: Exig_0384, Exig_0920; dihydrolipoyl dehydrogenase: Exig_0382, Exig_0918, Exig_2008; 2-oxoisovalerate dehydrogenase E2 component (dihydrolipoyl transacylase): Exig_0383, Exig_0921.
- 2-Oxobutanoate <=> (S)-2-Aminobutanoate. (S)-2-Aminobutanoate + 2-Oxoglutarate <=> 2-Oxobutanoate + L-Glutamate (R10991, EC 2.6.1.42). Catalysed by branched-chain amino acid aminotransferase: Exig_0490.
- (S)-3-Methyl-2-oxopentanoic acid => (S)-2-Methylbutanoyl-CoA. (S)-3-Methyl-2-oxopentanoic acid + CoA + NAD+ <=> (S)-2-Methylbutanoyl-CoA + CO2 + NADH + H+ (R03171, EC 1.2.1.25). Catalysed by 2-oxoisovalerate dehydrogenase E1 component subunit alpha: Exig_0385, Exig_0919; 2-oxoisovalerate dehydrogenase E1 component subunit beta: Exig_0384, Exig_0920; dihydrolipoyl dehydrogenase: Exig_0382, Exig_0918, Exig_2008; 2-oxoisovalerate dehydrogenase E2 component (dihydrolipoyl transacylase): Exig_0383, Exig_0921.
- Oxaloacetate <=> L-Aspartate. L-Aspartate + 2-Oxoglutarate <=> Oxaloacetate + L-Glutamate (R00355, EC 2.6.1.1). Catalysed by aspartate aminotransferase: Exig_1774.
- 4-Methyl-2-oxopentanoate <=> L-Leucine. L-Leucine + 2-Oxoglutarate <=> 4-Methyl-2-oxopentanoate + L-Glutamate (R01090, EC 2.6.1.42). Catalysed by branched-chain amino acid aminotransferase: Exig_0490.
- 4-Methyl-2-oxopentanoate => 3-Methylbutanoyl-CoA. 4-Methyl-2-oxopentanoate + CoA + NAD+ <=> 3-Methylbutanoyl-CoA + CO2 + NADH + H+ (R01651, EC 1.2.1.25). Catalysed by 2-oxoisovalerate dehydrogenase E1 component subunit alpha: Exig_0385, Exig_0919; 2-oxoisovalerate dehydrogenase E1 component subunit beta: Exig_0384, Exig_0920; dihydrolipoyl dehydrogenase: Exig_0382, Exig_0918, Exig_2008; 2-oxoisovalerate dehydrogenase E2 component (dihydrolipoyl transacylase): Exig_0383, Exig_0921.
- Links 2-Oxo-5-methylthiopentanoic acid and Homomethionine. 2-Oxo-5-methylthiopentanoic acid + L-Amino acid <=> Homomethionine + 2-Oxo acid (R08622, EC 2.6.1.-). Catalysed by branched-chain amino acid aminotransferase: Exig_0490.
- Links 2-Oxo-6-methylthiohexanoic acid and Dihomomethionine. 2-Oxo-6-methylthiohexanoic acid + L-Amino acid <=> Dihomomethionine + 2-Oxo acid (R08626, EC 2.6.1.-). Catalysed by branched-chain amino acid aminotransferase: Exig_0490.

Modules complete in this genome:
- Ornithine biosynthesis, glutamate => ornithine (M00028)
- Citrate cycle, first carbon oxidation, oxaloacetate => 2-oxoglutarate (M00010)
- Citrate cycle, second carbon oxidation, 2-oxoglutarate => oxaloacetate (M00011)
- Pyruvate oxidation, pyruvate => acetyl-CoA (M00307)
